One subsystem of 837.83 (emmamglass/PATHGENN), a genome-scale metabolic model of Porphyromonas gingivalis: 12 reactions and 17 genes.
The model file names no subsystems; reactions are grouped by the subsystem or pathway that their identifiers have in BiGG, VMH, KEGG or MetaCyc, so a group may be only a fragment of its pathway.
Identifiers like pgi:PG_1366 are KEGG genes, often of other species, which seem to stand in for this genome's matching genes.

1. Phosphoenolpyruvate:Udp-N-Acetyl-D-Glucosamine 1-Carboxyvinyl-Transferase, EC 2.5.1.7
   Phosphoenolpyruvate + UDP-N-acetylglucosamine → UDP-N-acetylglucosamine enolpyruvate + Phosphate  (cytosol)
   Genes: pgi:PG_1366 or micg:GJV80_06325

2. UDP-N-acetylmuramate:NADP+ oxidoreductase, EC 1.1.1.158, 1.3.1.98
   UDP-MurNAc + NADP ⇌ NADPH + H+ + UDP-N-acetylglucosamine enolpyruvate  (cytosol)
   Genes: pgi:PG_1342

3. UDP-N-acetylmuramate:NADP+ oxidoreductase, EC 1.1.1.158, 1.3.1.98
   UDP-MurNAc + NAD ⇌ NADH + H+ + UDP-N-acetylglucosamine enolpyruvate  (cytosol)
   Genes: pgi:PG_1342

4. chitobiose N-acetylglucosaminohydrolase, EC 3.2.1.52
   Chitobiose + H2O ⇌ 2 N-Acetyl-beta-D-glucosamine  (cytosol)
   Genes: pth:PTH_2281 or gdj:Gdia_1396 or pgi:PG_0011 or ecog:FIV45_17100 or pgi:PG_0043

5. rxn04703, EC 1.1.1.-
   UDP-N-acetyl-D-galactosamine + H2O + 2 NAD ⇌ UDP-N-acetyl-D-galactosaminuronic acid + 2 NADH + 3 H+  (cytosol)
   Genes: pgi:PG_1277

6. Udp-N-Acetylglucosamine Hydro-Lyase (Inverting; Udp-2-Acetamido-2,6-Dideoxy-Beta-L-Arabino-Hexos-4-Ulose-Forming), EC 4.2.1.115
   UDP-N-acetylglucosamine → UDP-2-acetamido-2,6-dideoxy-beta-L-arabino-4-hexulose + H2O  (cytosol)
   Genes: dal:Dalk_0626

7. Udp-4-Deoxy-4-Formamido-L-Arabinose:Undecaprenyl-Phosphate 4-Deoxy-4-Formamido-L-Arabinosyltransferase, EC 2.4.2.-, 2.7.8.30
   UDP-L-Ara4FN + H+ + Undecaprenylphosphate ⇌ Undecaprenyl phosphate alpha-L-Ara4FN + UDP  (cytosol)
   Genes: dao:Desac_2864

8. UDP-N-acetyl-D-glucosamine 2-epimerase, EC 5.1.3.14
   UDP-N-acetylglucosamine ⇌ UDP-N-acetyl-D-mannosamine  (cytosol)
   Genes: pgi:PG_0120

9. UDP-N-acetyl-D-mannosamine:NAD+ 1-oxidoreductase, EC 1.1.1.-, 1.1.1.336
   H2O + 2 NAD + UDP-N-acetyl-D-mannosamine ⇌ UDP-N-acetyl-D-mannosaminouronate + 2 NADH + 3 H+  (cytosol)
   Genes: pgi:PG_0108

10. Atp:D-Glucosamine 6-Phosphotransferase, EC 2.7.1.1, 2.7.1.8
   GLUM + ATP ⇌ ADP + H+ + D-Glucosamine phosphate  (cytosol)
   Genes: pgi:PG_1100

11. D-Glucosamine-6-Phosphate Aminohydrolase (Ketol Isomerizing), EC 3.5.99.6
   D-Glucosamine phosphate + H2O ⇌ NH3 + 6-O-phosphonato-beta-D-fructofuranose  (cytosol)
   Genes: pgi:PG_0803 or pgn:PGN_0606

12. N-Acetylmuramate 6-Phosphate Hydro-Lyase (N-Acetyl-D-Glucosamine 6-Phosphate Forming), EC 4.2.1.126
   2-acetamido-3-O-[(1R)-1-carboxylatoethyl]-2-deoxy-6-O-phosphonato-beta-D-glucopyranose + H2O ⇌ N-Acetyl-D-glucosamine 6-phosphate + D-Lactate  (cytosol)
   Genes: pgi:PG_1099

Genes: pgi:PG_1366, micg:GJV80_06325, pth:PTH_2281, gdj:Gdia_1396, pgi:PG_0011, ecog:FIV45_17100, pgi:PG_0043, pgi:PG_1342, pgi:PG_1277, dal:Dalk_0626, dao:Desac_2864, pgi:PG_0803, pgn:PGN_0606, pgi:PG_0120, pgi:PG_1100, pgi:PG_0108, pgi:PG_1099

Subsystem: Amino sugar and nucleotide sugar metabolism